One subsystem of S44_minglc_871_04-11-2021 (andreas-wagner-uzh/community-assembly-2022), a genome-scale metabolic model of an organism or community that the file does not name: 13 reactions.
The model file names no subsystems; reactions are grouped by the subsystem or pathway that their identifiers have in BiGG, VMH, KEGG or MetaCyc, so a group may be only a fragment of its pathway.

1. L-Tyrosine,L-dopa:oxygen oxidoreductase
   O2 + L-Tyrosine <-> H2O + Dopaquinone  (cytosol)

2. 4-Hydroxyphenylacetaldehyde:NADP+ oxidoreductase
   H2O + NADP + 4-Hydroxyphenylacetaldehyde <-> NADPH + H+ + 4-Hydroxyphenylacetate  (cytosol)

3. 4-hydroxyphenylacetate,NADH:oxygen oxidoreductase (3-hydroxylating)
   NADH + O2 + H+ + 4-Hydroxyphenylacetate -> H2O + NAD + Homoprotocatechuate  (cytosol)

4. 5-Carboxymethyl-2-hydroxymuconic-semialdehyde:NADP+ oxidoreductase
   H2O + NADP + 5-Carboxymethyl-2-hydroxymuconic semialdehyde <-> NADPH + H+ + 5-Carboxymethyl-2-hydroxymuconate  (cytosol)

5. 3-Maleylpyruvate cis-trans-isomerase
   Maleylpyruvate -> 3-Fumarylpyruvate  (cytosol)

6. 1,2-Benzenediol:oxygen oxidoreductase
   O2 + 2 L-Tyrosine -> 2 L-Dopa  (cytosol)

7. Homogentisate:oxygen 1,2-oxidoreductase (decyclizing)
   O2 + Homogentisate -> 4-Maleylacetoacetate  (cytosol)

8. L-Tyrosine ammonia-lyase
   L-Tyrosine -> NH3 + 4-Coumarate  (cytosol)

9. rxn01824
   NADPH + O2 + Homogentisate -> H2O + NADP + CO2 + H+ + Gentisate aldehyde  (cytosol)

10. Gentisate aldehyde:NAD+ oxidoreductase
   H2O + NAD + Gentisate aldehyde -> NADH + H+ + Gentisate  (cytosol)

11. rxn01826
   O2 + Homogentisate -> H2O + CO2 + Gentisate aldehyde  (cytosol)

12. rxn01203
   2,4-Dihydroxyhept-2-enedioate -> Pyruvate + 4-Oxobutanoate  (cytosol)

13. 4-Hydroxyphenyllactate:NADP+ oxidoreductase
   NADP + HPL <-> NADPH + H+ + p-hydroxyphenylpyruvate  (cytosol)

Subsystem: Tyrosine metabolism